A KEGG organism pathway
Organism: Cupriavidus sp. ISTL7 (Prokaryotes > Bacteria > Betaproteobacteria > Cupriavidus)
The steps and any description are KEGG's general ones. This genome's genes are matched to them by orthology.
Only part of this genome's gene assignments is listed here.

[Interactions and regulation (reference wiring, genes placed by orthology)]
creC activates creB by phosphorylation.
Copper is linked to czcS/IC580_06985 [cusS] (relation type not given).
Potassium cation activates IC580_01795 [kdpD].
IC580_06035 [glnD] activates glnK.
IC580_18660 [dctD] induces expression of IC580_18675 [dctA].

[Genes]
ccoN (IC580_08615): cytochrome c oxidase cbb3-type subunit I [K00404; EC 7.1.1.9]
petA (IC580_13165): ubiquinol-cytochrome c reductase iron-sulfur subunit [K00411; EC 7.1.1.8]
IC580_13155: cytochrome c1 [K00413]
IC580_16735: cytochrome d ubiquinol oxidase subunit II [K00426; EC 7.1.1.7]
IC580_00455: acetyl-CoA C-acetyltransferase [K00626; EC 2.3.1.9]
IC580_08185: acetyl-CoA C-acetyltransferase [K00626; EC 2.3.1.9]
IC580_08205: acetyl-CoA C-acetyltransferase [K00626; EC 2.3.1.9]
IC580_06035: [protein-PII] uridylyltransferase [K00990; EC 2.7.7.59]
kdpA (IC580_01780): potassium-transporting ATPase potassium-binding subunit [K01546]
kdpB (IC580_01785): potassium-transporting ATPase ATP-binding subunit [K01547; EC 7.2.2.6]
wecB (IC580_02670): UDP-N-acetylglucosamine 2-epimerase (non-hydrolysing) [K01791; EC 5.1.3.14]
pstS (IC580_09185): phosphate transport system substrate-binding protein [K02040]
cpaB (IC580_10525): pilus assembly protein CpaB [K02279]
cpaB (IC580_17275): pilus assembly protein CpaB [K02279]
dnaA (IC580_00005): chromosomal replication initiator protein [K02313]
flgM (IC580_22755): negative regulator of flagellin synthesis FlgM [K02398]
flhC (IC580_22860): flagellar transcriptional activator FlhC [K02402]
flhD (IC580_22865): flagellar transcriptional activator FlhD [K02403]
IC580_16610: flagellin FliC [K02406]
motA (IC580_22855): chemotaxis protein MotA [K02556]
IC580_19070: methyl-accepting chemotaxis protein [K03406]
glnK (IC580_03300): nitrogen regulatory protein P-II 1 [K04751]
msrP (IC580_13385): methionine sulfoxide reductase catalytic subunit [K07147; EC 1.8.-.-]
IC580_19500: FecR family protein [K07165]
creC (IC580_03495): two-component system, OmpR family, sensor histidine kinase CreC [K07641; EC 2.7.13.3]
IC580_06985: heavy metal sensor histidine kinase [K07644; EC 2.7.13.3]
czcS (IC580_07190): sensor histidine kinase CzcS [K07644; EC 2.7.13.3]
IC580_01795: sensor histidine kinase KdpD [K07646; EC 2.7.13.3]
phoB (IC580_09160): two-component system, OmpR family, phosphate regulon response regulator PhoB [K07657]
ompR (IC580_08090): two-component system, OmpR family, phosphate regulon response regulator OmpR [K07659]
creB (IC580_03490): two-component system, OmpR family, catabolic regulation response regulator CreB [K07663]
ntrC (IC580_08715): two-component system, NtrC family, nitrogen regulation response regulator GlnG [K07712]
IC580_14845: tripartite tricarboxylate transporter TctB family protein [K07794]
IC580_15015: tripartite tricarboxylate transporter TctB family protein [K07794]
gltK (IC580_02110): glutamate/aspartate transport system permease protein [K10002]
IC580_18660: sigma-54-dependent Fis family transcriptional regulator [K10126]
IC580_18675: dicarboxylate/amino acid:cation symporter [K11103]
IC580_17955: TRAP transporter substrate-binding protein [K11688]
IC580_05365: TRAP transporter small permease [K11689]
IC580_02540: TRAP transporter large permease subunit [K11690]
msrQ (IC580_13380): methionine sulfoxide reductase heme-binding subunit [K17247]
IC580_04930: low molecular weight phosphotyrosine protein phosphatase [K25307; EC 3.1.3.48]
IC580_15215: low molecular weight phosphotyrosine protein phosphatase [K25307; EC 3.1.3.48]
IC580_17320: hypothetical protein [K27080]

Name of this pathway: Two-component system - Cupriavidus sp. ISTL7
KEGG pathway cupr02020
Class: Environmental Information Processing > Signal transduction
